Nucleotide salvage pathway in Bacillus cereus BAG6O 2
Subsystem of AGORA2 Bacillus cereus BAG6O 2, a genome-scale metabolic model of Bacillus cereus BAG6O 2, version 2.01. It holds 4 reactions and 7 genes.

1. Adenine Phosphoribosyltransferase, EC 2.4.2.7, 2.4.2.8
   Adenine + 5-Phospho-alpha-D-ribose 1-diphosphate → AMP + Diphosphate  (cytosol)
   Genes: IEM_RS09515 or WP_002111996.1

2. Guanine Phosphoribosyltransferase, EC 2.4.2.22, 2.4.2.7, 2.4.2.8
   Guanine + 5-Phospho-alpha-D-ribose 1-diphosphate → GMP + Diphosphate  (cytosol)
   Genes: IEM_RS11480 or IEM_RS15005

3. Hypoxanthine Phosphoribosyltransferase (Hypoxanthine), EC 2.4.2.8
   Hypoxanthine + 5-Phospho-alpha-D-ribose 1-diphosphate → IMP + Diphosphate  (cytosol)
   Genes: IEM_RS11480 or IEM_RS15005

4. uracil phosphoribosyltransferase, EC 2.4.2.9
   5-Phospho-alpha-D-ribose 1-diphosphate + uracil → Diphosphate + UMP  (cytosol)
   Genes: IEM_RS06955 and (IEM_RS13805 or IEM_RS06955 or WP_002113046.1)